Cardiolipin Biosynthesis CL(11:0/i-21:0/i-21:0/22:0) (SMP0615683)

Organism: Rattus norvegicus
Category: Metabolite Pathway / Metabolic
Propagated by homology from SMP0188881

Summary:
Cardiolipin (CL) is an important component of the inner mitochondrial membrane where it constitutes about 20% of the total lipid composition. It is essential for the optimal function of numerous enzymes that are involved in mitochondrial energy metabolism (Wikipedia). Cardiolipin biosynthesis occurs mainly in the mitochondria, but there also exists an alternative synthesis route for CDP-diacylglycerol that takes place in the endoplasmic reticulum. This second route may supplement this pathway. All membrane-localized enzymes are coloured dark green in the image. First, dihydroxyacetone phosphate (or glycerone phosphate) from glycolysis is used by the cytosolic enzyme glycerol-3-phosphate dehydrogenase [NAD(+)] to synthesize sn-glycerol 3-phosphate. Second, the mitochondrial outer membrane enzyme glycerol-3-phosphate acyltransferase esterifies an acyl-group to the sn-1 position of sn-glycerol 3-phosphate to form 1-acyl-sn-glycerol 3-phosphate (lysophosphatidic acid or LPA). Third, the enzyme 1-acyl-sn-glycerol-3-phosphate acyltransferase converts LPA into phosphatidic acid (PA or 1,2-diacyl-sn-glycerol 3-phosphate) by esterifying an acyl-group to the sn-2 position of the glycerol backbone. PA is then transferred to the inner mitochondrial membrane to continue cardiolipin synthesis. Fourth, magnesium-dependent phosphatidate cytidylyltransferase catalyzes the conversion of PA into CDP-diacylglycerol. Fifth, CDP-diacylglycerol--glycerol-3-phosphate 3-phosphatidyltransferase synthesizes phosphatidylglycerophosphate (PGP). Sixth, phosphatidylglycerophosphatase and protein-tyrosine phosphatase dephosphorylates PGP to form phosphatidylglycerol (PG). Last, cardiolipin synthase catalyzes the synthesis of cardiolipin by transferring a phosphatidyl group from a second CDP-diacylglycerol to PG. It requires a divalent metal cation cofactor.

References:
PMID 15057822, PMID 22673903, PMID 15489334, PMID 15632090